Pathway: Biosynthesis of various plant secondary metabolites - Streptococcus sp. KHUD_012
KEGG pathway stkd00999
Organism: Streptococcus sp. KHUD_012
Genes are placed on KEGG's reference pathway by orthology. The organism may not use every step.
Only part of this genome's gene assignments is listed here.
Class: Metabolism > Biosynthesis of other secondary metabolites

## Reactions
* L-Methionine => S-Adenosyl-L-methionine. Orthophosphate + Diphosphate + S-Adenosyl-L-methionine <=> ATP + L-Methionine + H2O (R00177, EC 2.5.1.6). Catalysed by S-adenosylmethionine synthetase: metK (ABVF55_07060).
